Urea cycle/amino group metabolism in an organism or community that the file does not name
Subsystem of Automatically generated model for Zebrafish-Brain-het - Zebrafish-Brain-het (SimonLammmm/ad-pd-retinoid), a genome-scale metabolic model of an organism or community that the file does not name. It holds 7 reactions.
The model file names no subsystems; reactions are grouped by the subsystem or pathway that their identifiers have in BiGG, VMH, KEGG or MetaCyc, so a group may be only a fragment of its pathway.

- ATP + L-Glutamate → ADP + L-Glutamate 5-phosphate in the mitochondrial matrix. ATP:L-glutamate 5-phosphotransferase [mitochondrial inner membrane] (EC 2.7.2.11), no gene assigned.
- NADPH + H+ + L-Glutamate 5-phosphate → NADP+ + Phosphate + L-Glutamate 5-semialdehyde in the mitochondrial matrix. L-glutamate-5-semialdehyde:NADP+ 5-oxidoreductase (phosphorylating) [mitochondrial inner membrane] (EC 1.2.1.41), no gene assigned.
- H2O + L-Arginine → Ornithine + Urea in the cytoplasm. L-Arginine amidinohydrolase [cytosol] (EC 3.5.3.1), no gene assigned.
- Ornithine + Carbamoyl phosphate → Phosphate + L-Citrulline in the mitochondrial matrix. Carbamoyl-phosphate:L-ornithine carbamoyltransferase [mitochondria] (EC 2.1.3.3), no gene assigned.
- Spermidine + S-Adenosylmethioninamine → H+ + 5-Methylthioadenosine + Spermine C10H30N4 in the cytoplasm. S-adenosylmethioninamine:spermidine 3-aminopropyltransferase [cytosol] (EC 2.5.1.22, 2.5.1.16), no gene assigned.
- ADP + Pcreat c → ATP + Creat c in the cytoplasm. ATP:creatine N-phosphotransferase [cytosol] (EC 2.7.3.2), no gene assigned.
- ATP [mitochondrial matrix] + Creat c [cytoplasm] → ADP [mitochondrial matrix] + Pcreat c [cytoplasm]. ATP:creatine N-phosphotransferase [mitochondrial membrane] (EC 2.7.3.2), no gene assigned.